AGORA2 Lactobacillus ruminis SPM0211: Glutamate metabolism
Organism: Lactobacillus ruminis SPM0211
6 reactions and 10 genes.
Reactions are grouped by the subsystem they have in other AGORA2 strains.

reaction | equation | compartment | EC | gene rule | PMID
glutamate racemase | D-Glutamate ⇌ L-glutamate | cytoplasm | 5.1.1.3 | 1040964.3.269.peg | -
ATP:L-glutamate 1-phosphotransferase | ATP + L-glutamate + H+ ⇌ ADP + L-Glutamyl 1-phosphate | cytoplasm | - | LRU_RS08085 or WP_003696153.1 | -
Glutamine Synthetase | ATP + L-glutamate + Ammonium → ADP + L-glutamine + H+ + phosphate | cytoplasm | 6.3.1.2 | 1040964.3.491_18.peg | -
L-Glutamate:NADP+ oxidoreductase (transaminating) | 2 L-glutamate + NADP+ ⇌ 2-Oxoglutarate + L-glutamine + H+ + NADPH | cytoplasm | 1.4.1.13 | (LRU_RS09770 or LRU_RS08500) and LRU_RS09765 | -
glutamate dehydrogenase (NADP) | L-glutamate + H2O + NADP+ ⇌ 2-Oxoglutarate + H+ + NADPH + Ammonium | cytoplasm | 1.4.1.4 | 1040964.3.1067_8.peg | -
glutamate synthase (NADH2) | 2-Oxoglutarate + L-glutamine + H+ + NADH → 2 L-glutamate + NAD+ | cytoplasm | 1.4.1.13 | 1040964.3.2075_2.peg or 1040964.3.2076_1.peg | -

Genes: LRU_RS08085, WP_003696153.1, 1040964.3.491_18.peg, 1040964.3.1067_8.peg, LRU_RS09770, LRU_RS08500, LRU_RS09765, 1040964.3.269.peg, 1040964.3.2075_2.peg, 1040964.3.2076_1.peg